AGORA2 Streptococcus sobrinus TCI 16: Pentose phosphate pathway
Organism: Streptococcus sobrinus TCI 16
12 reactions and 13 genes.

reaction | equation | compartment | EC | gene rule | PMID
EDA_R: 2-dehydro-3-deoxy-D-gluconate-6-phosphate | 2-Dehydro-3-deoxy-D-gluconate 6-phosphate <-> Glyceraldehyde 3-phosphate + Pyruvate | cytosol | 4.1.2.14 | IYY_RS0107440 and IYY_RS0107440 | -
DRPAr: 2-Deoxy-D-ribose-5-phosphate acetaldehyde-lyase | 2-deoxy-D-ribose 5-phosphate(2-) <-> Acetaldehyde + Glyceraldehyde 3-phosphate | cytosol | 4.1.2.4 | IYY_RS0107525 | -
TKT1: Transketolase | alpha-D-Ribose 5-phosphate + D-xylulose 5-phosphate(2-) <-> Glyceraldehyde 3-phosphate + Sedoheptulose 7-phosphate | cytosol | 2.2.1.1 | IYY_RS0107620 or IYY_RS0106070 | -
TKT2: Transketolase | D-Erythrose 4-phosphate + D-xylulose 5-phosphate(2-) <-> D-Fructose 6-phosphate + Glyceraldehyde 3-phosphate | cytosol | 2.2.1.1 | IYY_RS0107620 or IYY_RS0106070 | -
PFK_3: ATPSedoheptulose 7-phosphate 1-phosphotransferase | ATP + Sedoheptulose 7-phosphate -> ADP + proton + Sedoheptulose 1,7-bisphosphate | cytosol | 2.7.1.11 | IYY_RS0103550 | -
FBA3: Sedoheptulose 1,7-bisphosphate D-glyceraldehyde-3-phosphate-lyase | Sedoheptulose 1,7-bisphosphate <-> Dihydroxyacetone phosphate + D-Erythrose 4-phosphate | cytosol | 4.1.2.13 | IYY_RS0105000 or IYY_RS0101185 | -
PGL: 6-Phosphogluconolactonase | 6-phospho-D-glucono-1,5-lactone + Water -> 6-Phospho-D-gluconate + proton | cytosol | 3.1.1.31 | IYY_RS0103730 | -
PPM: Phosphopentomutase | alpha-D-Ribose 1-phosphate <-> alpha-D-Ribose 5-phosphate | cytosol | 5.4.2.-, 5.4.2.2, 5.4.2.7 | IYY_RS0106705 | -
PRPPS: Phosphoribosylpyrophosphate Synthetase | ATP + alpha-D-Ribose 5-phosphate <-> AMP + proton + 5-Phospho-alpha-D-ribose 1-diphosphate | cytosol | 2.7.6.1 | IYY_RS0108165 or IYY_RS0107550 | -
RPI: Ribose-5-Phosphate Isomerase | alpha-D-Ribose 5-phosphate <-> D-ribulose 5-phosphate(2-) | cytosol | 5.3.1.6 | IYY_RS0106700 | -
RPE: Ribulose 5-Phosphate 3-Epimerase | D-ribulose 5-phosphate(2-) <-> D-xylulose 5-phosphate(2-) | cytosol | 5.1.3.1 | IYY_RS0102880 | -
r0570: 2-Deoxy-D-Ribose 1-Phosphate 1, 5-Phosphomutase Ec:5.4.2.7 | 2-Deoxy-D-ribose 1-phosphate <-> 2-deoxy-D-ribose 5-phosphate(2-) | cytosol | 5.4.2.7 | IYY_RS0106705 | -